reduced_model_S1 (LewisLabUCSD/iCHO3K): BETA-ALANINE METABOLISM
Organism: an organism or community that the file does not name
9 reactions and 23 genes.

- h2o + NAD+ + 4-aminobutanal => 2 H+ + NADH + 4-aminobutanoate in the mitochondrion. Aminobutyraldehyde dehydrogenase (mitochondrial) (EC 1.2.1.-, 1.2.1.19, 1.2.1.3), encoded by Aldh2.
- h2o + acryloyl-coa(4-) => 3-hydroxypropionyl-coa in the mitochondrion. Propenoyl-CoA hydrolase (m) (EC 4.2.1.116, 4.2.1.17), encoded by Echs1 or (Hadha and Hadhb) or Auh or Ehhadh.
- h2o + 3-hydroxypropionyl-coa => CoA + H+ + 3-hydroxypropanoate in the mitochondrion. 3-hydroxyisobutyryl-Coenzyme A hydrolase (mitochondrial) (EC 3.1.2.4), encoded by Hibch.
- h2o + o2 + spermidine => hydrogen peroxide + 4-aminobutanal + 1 3 diaminopropane c3h12n2 in the cytosol. Spermidine:(acceptor) oxidoreductase, encoded by Smox.
- h2o + o2 + 1 3 diaminopropane c3h12n2 => ammonium + hydrogen peroxide + beta-aminopropion aldehyde in the cytosol. 1,3-Diaminopropane:oxygen oxidoreductase (deaminating), encoded by Aoc3 or LOC100771382 or Aoc2 or LOC100763954.
- h2o + NAD+ + beta-aminopropion aldehyde => 2 H+ + NADH + beta-alanine in the cytosol. beta-Aminopropion aldehyde:NAD+ oxidoreductase, encoded by LOC100757658 or Aldh7a1 or Aldh9a1 or Aldh1b1 or Aldh1a2 or LOC100761706.
- atp c10h12n5o13p3 + beta-alanine + l-histidine => H+ + phosphate + adp c10h12n5o10p2 + l-carnosine in the cytosol. carnosine synthase, encoded by Carns1.
- h2o + l-carnosine => beta-alanine + l-histidine in the cytosol. Nalpha-(beta-alanyl)-L-histidine hydrolase IR, encoded by Cndp1 or Cndp2.
- h2o + NAD+ + 4-aminobutanal => 2 H+ + NADH + 4-aminobutanoate in the cytosol. Aminobutyraldehyde dehydrogenase (EC 1.2.1.-, 1.2.1.19, 1.2.1.3), encoded by Aldh9a1 or LOC100761706 or LOC100768367 or LOC100768654.